One subsystem of Model Exported from COBRA Toolbox (emilpaulitz/PCM), a genome-scale metabolic model of Arabidopsis thaliana: 5 reactions and 1 gene.

- H2O, water + NAD+ + 0.00900115 prot_Q94A82 → Adenosine 5-monophosphate + 2 H+, proton + Nicotinamide D-ribonucleotide in the chloroplast. NAD+ phosphohydrolase (EC 3.6.1.22, 3.6.1.9), encoded by NUDX19 [At5g20070]. Imported from aragem model, gpr from Uniprot
- H2O, water + H+, proton + Nicotinamide + 0.306794 prot_standard → Nicotinate + Ammonia in the chloroplast. nicotinamide amidohydrolase (EC 3.5.1.19), no gene assigned. Evidence and GPR from Uniprot or BRENDA
- H2O, water + Adenosine 5-triphosphate + Nicotinate + 5-Phosphoribosyl 1-pyrophosphate + 0.306794 prot_standard → Adenosine 5-diphosphate + Orthophosphate + Diphosphate, Pyrophosphate + H+, proton + Nicotinic acid ribonucleotide in the chloroplast. 5-phospho-alpha-D-ribose 1-diphosphate:nicotinate ligase (ADP, diphosphate-forming) (EC 6.3.4.21), no gene assigned. Evidence and GPR from Uniprot or BRENDA
- Adenosine 5-triphosphate + H+, proton + Nicotinic acid ribonucleotide + 0.306794 prot_standard → Diphosphate, Pyrophosphate + Deamino-NAD+ in the chloroplast. ATP:nicotinamide-nucleotide adenylyltransferase (EC 2.7.7.1, 2.7.7.18), no gene assigned. Evidence and GPR from Uniprot or BRENDA
- H2O, water + Adenosine 5-triphosphate + Glutamine + Deamino-NAD+ + 0.306794 prot_standard → Adenosine 5-monophosphate + Diphosphate, Pyrophosphate + Glutamate + H+, proton + NAD+ in the chloroplast. deamido-NAD+:L-glutamine amido-ligase (AMP-forming) (EC 6.3.5.1), no gene assigned. Evidence and GPR from Uniprot or BRENDA

Subsystem: MetaCyc:NAD salvage (plants)